SRR9205536.asm1 (Gibbons-Lab/2021_microbiome_course_data): Glyoxylate and dicarboxylate metabolism
Organism: an organism or community that the file does not name
3 reactions and 4 genes.
The model file names no subsystems; reactions are grouped by the subsystem or pathway that their identifiers have in BiGG, VMH, KEGG or MetaCyc, so a group may be only a fragment of its pathway.

- 4 Hydroxy 2 oxoglutarate <-> Glyoxylate + Pyruvate in the cytosol. 2-dehydro-3-deoxy-phosphogluconate aldolase (EC 4.1.3.16, 4.1.3.42), encoded by k141_13_2 and k141_13_64. Rhea 18169, 18170; KEGG R00470; MetaNetX MNXR97219.
- Glyoxylate + H2O + NAD+ -> 2 H+ + NADH + Oxalate in the cytosol. Glyoxylate oxidase, encoded by k141_68_403. MetaNetX MNXR100304.
- (R)-3-Hydroxybutyryl-CoA <-> Crotonoyl-CoA + H2O in the cytosol. (3R)-3-Hydroxybutanoyl-CoA hydro-lyase (EC 4.2.1.55), encoded by k141_44_33. MetaNetX MNXR94890.

Genes: k141_13_2, k141_13_64, k141_68_403, k141_44_33